Histidine metabolism in Xanthomonas hortorum pv. gardneri
Subsystem of KBase model GCF_001908775.1, a genome-scale metabolic model of Xanthomonas hortorum pv. gardneri. It holds 17 reactions and 16 genes.
The model file names no subsystems; reactions are grouped by the subsystem or pathway that their identifiers have in BiGG, VMH, KEGG or MetaCyc, so a group may be only a fragment of its pathway.

- 2-Oxoglutarate + L-histidinol-phosphate <=> L-Glutamate + imidazole acetol-phosphate in the cytosol. 5-Amino-2-oxopentanoate:2-oxoglutarate aminotransferase (EC 2.6.1.9), encoded by BI317_RS13610.
- H2O + N-Formyl-L-glutamate <=> L-Glutamate + Formate in the cytosol. N-Formyl-L-glutamate amidohydrolase (EC 3.5.1.68), encoded by BI317_RS17045.
- L-Glutamate + Formamide => H2O + N-Formimino-L-glutamate in the cytosol. N-Formimino-L-glutamate formiminohydrolase (EC 3.5.3.8), encoded by BI317_RS24555.
- H2O + N-Formimino-L-glutamate <=> NH3 + N-Formyl-L-glutamate in the cytosol. N-Formimino-L-glutamate iminohydrolase (EC 3.5.3.13), encoded by BI317_RS17030.
- ATP + PRPP => PPi + H+ + Phosphoribosyl-ATP in the cytosol. 1-(5-phospho-D-ribosyl)-ATP:diphosphate phospho-alpha-D-ribosyl-transferase (EC 2.4.2.17), encoded by BI317_RS13620.
- H2O + Phosphoribosyl-ATP => PPi + 2 H+ + Phosphoribosyl-AMP in the cytosol. Phosphoribosyl-ATP pyrophosphohydrolase (EC 3.6.1.31), encoded by BI317_RS13585.
- H2O + Phosphoribosyl-AMP <=> phosphoribosylformiminoaicar-phosphate in the cytosol. 1-(5-phospho-D-ribosyl)-AMP 1,6-hydrolase (EC 3.5.4.19), encoded by BI317_RS13585.
- H+ + phosphoribosylformiminoaicar-phosphate <=> phosphoribulosylformimino-AICAR-phosphate in the cytosol. N-(5'-Phospho-D-ribosylformimino)-5-amino-1- (5''-phospho-D-ribosyl)-4-imidazolecarboxamide ketol-isomerase (EC 5.3.1.16), encoded by BI317_RS13595.
- L-Glutamine + phosphoribulosylformimino-AICAR-phosphate => L-Glutamate + 2 H+ + D-erythro-imidazol-glycerol-phosphate + AICAR in the cytosol. Imidazole-glycerol-3-phosphate synthase (EC 2.4.2.-, 4.1.3.-, 4.3.2.10), encoded by BI317_RS13600 and BI317_RS13590.
- D-erythro-imidazol-glycerol-phosphate => H2O + imidazole acetol-phosphate in the cytosol. D-erythro-1-(Imidazol-4-yl)glycerol 3-phosphate hydro-lyase (EC 4.2.1.19), encoded by BI317_RS13605.
- H2O + L-histidinol-phosphate => Phosphate + L-Histidinol in the cytosol. L-Histidinol-phosphate phosphohydrolase (EC 3.1.3.15), encoded by BI317_RS13605.
- NAD + L-Histidinol <=> NADH + H+ + L-Histidinal in the cytosol. L-Histidinol:NAD+ oxidoreductase (EC 1.1.1.23), encoded by BI317_RS13615.
- H2O + NAD + L-Histidinal => NADH + 2 H+ + L-Histidine in the cytosol. L-Histidinal:NAD+ oxidoreductase (EC 1.1.1.23), encoded by BI317_RS13615.
- L-Histidine => NH3 + Urocanate in the cytosol. L-histidine ammonia-lyase (urocanate-forming) (EC 4.3.1.3), encoded by BI317_RS17040.
- H+ + 4-Imidazolone-5-propanoate <=> H2O + Urocanate in the cytosol. 4,5-Dihydro-4-oxo-5-imidazolepropanoate hydro-lyase (EC 4.2.1.49), encoded by BI317_RS17050.
- H2O + H+ + 4-Imidazolone-5-propanoate => N-Formimino-L-glutamate in the cytosol. 4-imidazolone-5-propanoate amidohydrolase (EC 3.5.2.7), encoded by BI317_RS17035.
- H2O + NAD + Imidazole acetaldehyde => NADH + 2 H+ + 4-Imidazoleacetate in the cytosol. Imidazole acetaldehyde:NAD+ oxidoreductase (EC 1.2.1.3), encoded by BI317_RS00925 and BI317_RS05230.

Genes: BI317_RS13610, BI317_RS17040, BI317_RS17030, BI317_RS13620, BI317_RS13605, BI317_RS13615, BI317_RS17045, BI317_RS13585, BI317_RS13595, BI317_RS17035, BI317_RS13600, BI317_RS13590, BI317_RS00925, BI317_RS05230, BI317_RS24555, BI317_RS17050